iSynCJ816-glu (hongzhonglu/AlphaGEM): Cysteine Metabolism
Organism: an organism or community that the file does not name
7 reactions and 10 genes.
The model file names no subsystems; reactions are grouped by the subsystem or pathway that their identifiers have in BiGG, VMH, KEGG or MetaCyc, so a group may be only a fragment of its pathway.

reaction | equation | compartment | EC | gene rule | PMID
rhea_28783_c: Alanyl aminopeptidase (cys-gly) | Cys Gly C5H10N2O3S + H2O => L-Cysteine + Glycine | cytosol | 3.4.11.2, 3.4.13.18, 3.4.11.23, 3.4.11.1, 3.4.13.- | SGL_RS17040 and SGL_RS09430 and map [SGL_RS14865] and map [SGL_RS16015] and map [SGL_RS14930] | -
CYSTA: Cysteine transaminase | 2-Oxoglutarate + L-Cysteine <=> L-Glutamate + Mercaptopyruvate | cytosol | 2.6.1.3, 2.6.1.1 | SGL_RS13785 | -
rhea_24560_c: Serine O-acetyltransferase | Acetyl-CoA + L-Serine => O-Acetyl-L-serine + Coenzyme A | cytosol | 2.3.1.30 | cysE [SGL_RS10115] | -
rhea_14829_c: Cysteine synthase | O-Acetyl-L-serine + Hydrogen sulfide => Acetate + L-Cysteine + H+ | cytosol | 2.5.1.47, 2.5.1.65 | SGL_RS02310 or cysK [SGL_RS06370] | -
rhea_24152_c: Adenylyl-sulfate kinase | Adenosine 5'-phosphosulfate + ATP C10H12N5O13P3 => ADP C10H12N5O10P2 + H+ + 3'-Phosphoadenylyl sulfate | cytosol | 2.7.1.25 | cysC [SGL_RS03840] | -
PAPSR: Phosphoadenylyl-sulfate reductase (thioredoxin) | 3'-Phosphoadenylyl sulfate + Reduced thioredoxin => 2 H+ + Adenosine 3',5'-bisphosphate + Sulfite + Oxidized thioredoxin | cytosol | 1.8.4.8 | cysH [SGL_RS03060] | -
rhea_10040_c: 3',5'-bisphosphate nucleotidase | H2O + Adenosine 3',5'-bisphosphate => AMP C10H12N5O7P + Phosphate | cytosol | 3.1.3.7, 3.1.3.97 | SGL_RS16880 | -